Nucleotide metabolism - Helicobacter pylori UM299
KEGG pathway hpym01232
Organism: Helicobacter pylori UM299 (Prokaryotes > Bacteria > Campylobacterota > Helicobacter)
Derived from the reference map by orthology, which does not show that the pathway is active here.
Class: Pathway map

Deoxyribonucleotide biosynthesis, ADP/GDP/CDP/UDP => dATP/dGTP/dCTP/dUTP (module M00053, complete in this genome)
1) ADP => dADP. dADP + Thioredoxin disulfide + H2O <=> Thioredoxin + ADP (R02017, EC 1.17.4.1). Catalysed by ribonucleoside-diphosphate reductase alpha chain: K749_02115; ribonucleoside-diphosphate reductase beta chain: K749_00285.
2) dADP <=> dATP. ATP + dADP <=> ADP + dATP (R01137, EC 2.7.4.6). Catalysed by nucleoside-diphosphate kinase: K749_04695.
3) New starting compound: GDP => dGDP. dGDP + Thioredoxin disulfide + H2O <=> GDP + Thioredoxin (R02019, EC 1.17.4.1). Catalysed by ribonucleoside-diphosphate reductase alpha chain: K749_02115; ribonucleoside-diphosphate reductase beta chain: K749_00285.
4) dGDP <=> dGTP. ATP + dGDP <=> ADP + dGTP (R01857, EC 2.7.4.6). Catalysed by nucleoside-diphosphate kinase: K749_04695.
5) New starting compound: CDP => dCDP. dCDP + Thioredoxin disulfide + H2O <=> Thioredoxin + CDP (R02024, EC 1.17.4.1). Catalysed by ribonucleoside-diphosphate reductase alpha chain: K749_02115; ribonucleoside-diphosphate reductase beta chain: K749_00285.
6) dCDP <=> dCTP. ATP + dCDP <=> ADP + dCTP (R02326, EC 2.7.4.6). Catalysed by nucleoside-diphosphate kinase: K749_04695.
7) New starting compound: UDP <=> dUDP. dUDP + Thioredoxin disulfide + H2O <=> Thioredoxin + UDP (R02018, EC 1.17.4.1). Catalysed by ribonucleoside-diphosphate reductase alpha chain: K749_02115; ribonucleoside-diphosphate reductase beta chain: K749_00285.
8) dUDP <=> dUTP. ATP + dUDP <=> ADP + dUTP (R02331, EC 2.7.4.6). Catalysed by nucleoside-diphosphate kinase: K749_04695.

Pyrimidine deoxyribonucleotide biosynthesis, UDP => dTTP (module M00938, complete in this genome)
1) UDP <=> dUDP. Reaction R02018 (K749_02115, K749_00285), as in step 7 of module M00053.
2) dUDP <=> dUTP. Reaction R02331 (K749_04695), as in step 8 of module M00053.
3) dUTP => dUMP. dUTP + H2O <=> dUMP + Diphosphate (R02100, EC 3.6.1.23). Catalysed by dUTP diphosphatase: K749_03190.
4) dUMP => dTMP. 5,10-Methylenetetrahydrofolate + dUMP + NADPH + H+ <=> Tetrahydrofolate + dTMP + NADP+ (R06613, EC 2.1.1.148). Catalysed by thymidylate synthase (FAD): K749_06290.
5) dTMP => dTDP. ATP + dTMP <=> ADP + dTDP (R02094, EC 2.7.4.9). Catalysed by dTMP kinase: K749_06580.
6) dTDP <=> dTTP. ATP + dTDP <=> ADP + dTTP (R02093, EC 2.7.4.6). Catalysed by nucleoside-diphosphate kinase: K749_04695.

Guanine ribonucleotide biosynthesis, IMP => GDP,GTP (module M00050, complete in this genome)
1) IMP => Xanthosine 5'-phosphate. IMP + NAD+ + H2O <=> Xanthosine 5'-phosphate + NADH + H+ (R01130, EC 1.1.1.205). Catalysed by IMP dehydrogenase: K749_03020.
2) Xanthosine 5'-phosphate => GMP. ATP + Xanthosine 5'-phosphate + Ammonia <=> AMP + Diphosphate + GMP (R01230, EC 6.3.5.2). Catalysed by GMP synthase (glutamine-hydrolysing): K749_00540. Alternatively: ATP + Xanthosine 5'-phosphate + L-Glutamine + H2O <=> AMP + Diphosphate + GMP + L-Glutamate (R01231, EC 6.3.5.2). Catalysed by GMP synthase (glutamine-hydrolysing): K749_00540.
3) GMP <=> GDP. ATP + GMP <=> ADP + GDP (R00332, EC 2.7.4.8). Catalysed by guanylate kinase: K749_04055.
4) GDP <=> GTP. ATP + GDP <=> ADP + GTP (R00330, EC 2.7.4.6). Catalysed by nucleoside-diphosphate kinase: K749_04695.

Pyrimidine ribonucleotide biosynthesis, UMP => UDP/UTP,CDP/CTP (module M00052, complete in this genome)
1) UMP <=> UDP. ATP + UMP <=> ADP + UDP (R00158, EC 2.7.4.22). Catalysed by uridylate kinase: K749_02730.
2) UDP <=> UTP. ATP + UDP <=> ADP + UTP (R00156, EC 2.7.4.6). Catalysed by nucleoside-diphosphate kinase: K749_04695.
3) UTP => CTP. ATP + UTP + Ammonia <=> ADP + Orthophosphate + CTP (R00571, EC 6.3.4.2). Catalysed by CTP synthase: K749_03925. Alternatively: ATP + UTP + L-Glutamine + H2O <=> ADP + Orthophosphate + CTP + L-Glutamate (R00573, EC 6.3.4.2). Catalysed by CTP synthase: K749_03925.
4) CTP <=> CDP. ATP + CDP <=> ADP + CTP (R00570, EC 2.7.4.6). Catalysed by nucleoside-diphosphate kinase: K749_04695.

Adenine ribonucleotide biosynthesis, IMP => ADP,ATP (module M00049, complete in this genome)
1) IMP => N6-(1,2-Dicarboxyethyl)-AMP. GTP + IMP + L-Aspartate <=> GDP + Orthophosphate + N6-(1,2-Dicarboxyethyl)-AMP (R01135, EC 6.3.4.4). Catalysed by adenylosuccinate synthase: K749_04380.
2) N6-(1,2-Dicarboxyethyl)-AMP => AMP. N6-(1,2-Dicarboxyethyl)-AMP <=> Fumarate + AMP (R01083, EC 4.3.2.2). Catalysed by adenylosuccinate lyase: K749_00165.
3) AMP <=> ADP. ATP + AMP <=> 2 ADP (R00127, EC 2.7.4.3). Catalysed by adenylate kinase: K749_01800.
4) ADP <=> ATP. ATP + NDP <=> ADP + Nucleoside triphosphate (R00331, EC 2.7.4.6). Catalysed by nucleoside-diphosphate kinase: K749_04695.

Guanine ribonucleotide degradation, GMP => Urate (module M00959, partly present)
1) GMP => Guanosine. GMP + H2O <=> Guanosine + Orthophosphate (R01227, EC 3.1.3.5). Catalysed by 5'/3'-nucleotidase: K749_00930.
2) Guanosine <=> Guanine. Guanosine + Orthophosphate <=> Guanine + alpha-D-Ribose 1-phosphate (R02147, EC 2.4.2.1). Catalysed by purine-nucleoside phosphorylase: deoD (K749_07890).
3) Guanine => Xanthine. Reaction R01676. No gene is listed for this step.
4) Xanthine => Urate. Reaction R02103 or R02107. No gene is listed for this step.

Further reactions
- IMP => Inosine. IMP + H2O <=> Inosine + Orthophosphate (R01126, EC 3.1.3.5). Catalysed by 5'/3'-nucleotidase: K749_00930.
- AMP => Adenosine. AMP + H2O <=> Adenosine + Orthophosphate (R00183, EC 3.1.3.5). Catalysed by 5'/3'-nucleotidase: K749_00930.
- Inosine <=> Hypoxanthine. Inosine + Orthophosphate <=> Hypoxanthine + alpha-D-Ribose 1-phosphate (R01863, EC 2.4.2.1). Catalysed by purine-nucleoside phosphorylase: deoD.
- Adenine <=> AMP. AMP + Diphosphate <=> Adenine + 5-Phospho-alpha-D-ribose 1-diphosphate (R00190, EC 2.4.2.7). Catalysed by adenine phosphoribosyltransferase: K749_01570.
- GMP => IMP. IMP + Ammonia + NADP+ <=> GMP + NADPH + H+ (R01134, EC 1.7.1.7). Catalysed by GMP reductase: K749_03145.
- dGMP => Deoxyguanosine. dGMP + H2O <=> Deoxyguanosine + Orthophosphate (R01968, EC 3.1.3.5). Catalysed by 5'/3'-nucleotidase: K749_00930.
- Deoxyguanosine <=> Guanine. Deoxyguanosine + Orthophosphate <=> Guanine + 2-Deoxy-D-ribose 1-phosphate (R01969, EC 2.4.2.1). Catalysed by purine-nucleoside phosphorylase: deoD.
- Guanine => GMP. GMP + Diphosphate <=> Guanine + 5-Phospho-alpha-D-ribose 1-diphosphate (R01229, EC 2.4.2.22). Catalysed by xanthine phosphoribosyltransferase: K749_02495.
- dGMP <=> dGDP. ATP + dGMP <=> ADP + dGDP (R02090, EC 2.7.4.8). Catalysed by guanylate kinase: K749_04055.
- UMP => Uridine. UMP + H2O <=> Uridine + Orthophosphate (R00963, EC 3.1.3.5). Catalysed by 5'/3'-nucleotidase: K749_00930.
- CMP => Cytidine. CMP + H2O <=> Cytidine + Orthophosphate (R00511, EC 3.1.3.5). Catalysed by 5'/3'-nucleotidase: K749_00930.
- dUMP => dUDP. ATP + dUMP <=> ADP + dUDP (R02098, EC 2.7.4.9). Catalysed by dTMP kinase: K749_06580.
- dUMP => Deoxyuridine. dUMP + H2O <=> Deoxyuridine + Orthophosphate (R02102, EC 3.1.3.5). Catalysed by 5'/3'-nucleotidase: K749_00930.
- dCMP => Deoxycytidine. dCMP + H2O <=> Deoxycytidine + Orthophosphate (R01664, EC 3.1.3.5). Catalysed by 5'/3'-nucleotidase: K749_00930.
- dCTP => dUTP. dCTP + H2O <=> dUTP + Ammonia (R02325, EC 3.5.4.13). Catalysed by dCTP deaminase: K749_00325.
- dTMP => Thymidine. dTMP + H2O <=> Thymidine + Orthophosphate (R01569, EC 3.1.3.5). Catalysed by 5'/3'-nucleotidase: K749_00930.
- dTTP => dTMP. dTTP + H2O <=> dTMP + Diphosphate (R11323, EC 3.6.1.-). Catalysed by nucleoside triphosphate pyrophosphatase: K749_07585.
- Adenosine <=> Adenine. Adenosine + Orthophosphate <=> Adenine + alpha-D-Ribose 1-phosphate (R01561, EC 2.4.2.1). Catalysed by purine-nucleoside phosphorylase: deoD.
- Xanthine => Xanthosine 5'-phosphate. Xanthosine 5'-phosphate + Diphosphate <=> Xanthine + 5-Phospho-alpha-D-ribose 1-diphosphate (R02142, EC 2.4.2.22). Catalysed by xanthine phosphoribosyltransferase: K749_02495.
- Xanthosine 5'-phosphate => Xanthosine. Xanthosine 5'-phosphate + H2O <=> Xanthosine + Orthophosphate (R02719, EC 3.1.3.5). Catalysed by 5'/3'-nucleotidase: K749_00930.
- Xanthosine <=> Xanthine. Xanthosine + Orthophosphate <=> Xanthine + alpha-D-Ribose 1-phosphate (R02297, EC 2.4.2.1). Catalysed by purine-nucleoside phosphorylase: deoD.
- UTP => UMP. UTP + H2O <=> UMP + Diphosphate (R00662, EC 3.6.1.-). Catalysed by nucleoside triphosphate pyrophosphatase: K749_07585.
- CTP => CMP. CTP + H2O <=> CMP + Diphosphate (R00515, EC 3.6.1.-). Catalysed by nucleoside triphosphate pyrophosphatase: K749_07585.
- dIDP <=> dITP. ATP + dIDP <=> ADP + dITP (R03530, EC 2.7.4.6). Catalysed by nucleoside-diphosphate kinase: K749_04695.
- 2'-Deoxyinosine 5'-phosphate => Deoxyinosine. 2'-Deoxyinosine 5'-phosphate + H2O <=> Deoxyinosine + Orthophosphate (R12958, EC 3.1.3.5). Catalysed by 5'/3'-nucleotidase: K749_00930.
- Deoxyinosine <=> Hypoxanthine. Deoxyinosine + Orthophosphate <=> Hypoxanthine + 2-Deoxy-D-ribose 1-phosphate (R02748, EC 2.4.2.1). Catalysed by purine-nucleoside phosphorylase: deoD.
- IDP <=> ITP. ATP + IDP <=> ADP + ITP (R00722, EC 2.7.4.6). Catalysed by nucleoside-diphosphate kinase: K749_04695.
- dAMP <=> dADP. ATP + dAMP <=> ADP + dADP (R01547, EC 2.7.4.3). Catalysed by adenylate kinase: K749_01800.
- dAMP => Deoxyadenosine. dAMP + H2O <=> Deoxyadenosine + Orthophosphate (R02088, EC 3.1.3.5). Catalysed by 5'/3'-nucleotidase: K749_00930.
- Deoxyadenosine <=> Adenine. Deoxyadenosine + Orthophosphate <=> Adenine + 2-Deoxy-D-ribose 1-phosphate (R02557, EC 2.4.2.1). Catalysed by purine-nucleoside phosphorylase: deoD.

Modules complete in this genome
- Adenine ribonucleotide biosynthesis, IMP => ADP,ATP (M00049)
- Guanine ribonucleotide biosynthesis, IMP => GDP,GTP (M00050)
- Pyrimidine ribonucleotide biosynthesis, UMP => UDP/UTP,CDP/CTP (M00052)
- Deoxyribonucleotide biosynthesis, ADP/GDP/CDP/UDP => dATP/dGTP/dCTP/dUTP (M00053)
- Pyrimidine deoxyribonucleotide biosynthesis, UDP => dTTP (M00938)
